1262816.0 (lanl/friendlyNets): genome-scale metabolic model of Clostridium sp. CAG:510
File 1262816.0.xml in the GitHub repository lanl/friendlyNets.

The model has 847 reactions, 823 metabolites and 555 genes. Metabolites by compartment: cytosol 758, extracellular space 65.
The model file names no subsystems; reactions are grouped by the subsystem or pathway that their identifiers have in BiGG, VMH, KEGG or MetaCyc, so a group may be only a fragment of its pathway.

Subsystems (reactions, genes):
- Reactions with no subsystem: 200, 166
- Transport: 74, 78
- Exchange and demand reactions: 68, 0
- Purine metabolism: 57, 40
- Pyrimidine metabolism: 48, 34
- Arginine and proline metabolism: 21, 18
- Cysteine and methionine metabolism: 17, 25
- Glycine, serine and threonine metabolism: 16, 14
- Glycolysis / Gluconeogenesis: 15, 21
- Porphyrin and chlorophyll metabolism: 15, 1
- Amino sugar and nucleotide sugar metabolism: 14, 15
- Alanine, aspartate and glutamate metabolism: 13, 24
- Lysine biosynthesis: 13, 7
- Terpenoid backbone biosynthesis: 13, 7
- Folate biosynthesis: 11, 8
- Histidine metabolism: 11, 11
- Phenylalanine, tyrosine and tryptophan biosynthesis: 11, 9
- Nicotinate and nicotinamide metabolism: 11, 9
- Ubiquinone and other terpenoid-quinone biosynthesis: 11, 8
- Valine, leucine and isoleucine biosynthesis: 10, 11
- Galactose metabolism: 10, 12
- One carbon pool by folate: 9, 7
- biotin biosynthesis I: 9, 0
- Pantothenate and CoA biosynthesis: 8, 5
- Peptidoglycan biosynthesis: 7, 6
- Citrate cycle (TCA cycle): 7, 6
- Fatty acid elongation: 7, 2
- Starch and sucrose metabolism: 7, 10
- Propanoate metabolism: 7, 8
- Pentose phosphate pathway: 7, 8
- Valine, leucine and isoleucine degradation: 6, 4
- Pyruvate metabolism: 6, 9
- Vitamin B6 metabolism: 6, 4
- Fructose and mannose metabolism: 5, 4
- Streptomycin biosynthesis: 5, 5
- Biotin metabolism: 5, 2
- Glyoxylate and dicarboxylate metabolism: 4, 7
- Pentose and glucuronate interconversions: 4, 3
- Glycerolipid metabolism: 4, 4
- Phenylalanine metabolism: 4, 11
- superpathway of chorismate metabolism: 4, 1
- Fatty acid biosynthesis: 4, 6
- Butanoate metabolism: 4, 5
- Glycerophospholipid metabolism: 3, 1
- D-Glutamine and D-glutamate metabolism: 3, 3
- ubiquinol-8 biosynthesis (eukaryotic): 3, 0
- glycine biosynthesis II: 3, 0
- Lysine degradation: 2, 1
- Methane metabolism: 2, 3
- Taurine and hypotaurine metabolism: 2, 2
- Fatty Acid Degradation: 2, 2
- Riboflavin metabolism: 2, 1
- Carbon fixation in photosynthetic organisms: 2, 3
- Nitrogen metabolism: 2, 1
- D-Alanine metabolism: 2, 4
- Thiamine metabolism: 2, 2
- long-chain fatty acid activation: 2, 2
- enterobacterial common antigen biosynthesis: 2, 1
- Benzoate degradation: 1, 2
- S-adenosyl-L-methionine cycle I: 1, 1
- (aminomethyl)phosphonate degradation: 1, 1
- spermine and spermidine degradation I: 1, 1
- L-lysine biosynthesis I: 1, 1
- rubber biosynthesis: 1, 1
- glycerol degradation V: 1, 3
- Glutathione metabolism: 1, 1
- ATP biosynthesis: 1, 14
- superpathway of methylglyoxal degradation: 1, 2
- ophiobolin F biosynthesis: 1, 1
- Sulfur metabolism: 1, 1
- beta-Alanine metabolism: 1, 1
- Lipopolysaccharide biosynthesis: 1, 2
- 9-decynoate biosynthesis: 1, 2
- sedoheptulose bisphosphate bypass: 1, 2
- methylerythritol phosphate pathway I: 1, 1
- glycogen degradation I: 1, 3
- Tryptophan metabolism: 1, 0
- L-lysine degradation VII: 1, 0
- poly(ribitol phosphate) wall teichoic acid biosynthesis I (B. subtilis): 1, 0
- trehalose biosynthesis I: 1, 0
- pyridoxal 5'-phosphate biosynthesis II: 1, 0
- Tyrosine metabolism: 1, 0
- mixed acid fermentation: 1, 0

Biomass reaction biomass: 0.00719528 Siroheme + 0.00719528 Calomide + 0.00719528 Mn2+ + 0.0544956 L-Tryptophan + 0.0251172 Phosphatidylglycerol dioctadecanoyl + 0.00309563 Stearoyllipoteichoic acid (n=24), linked, unsubstituted + 0.00309563 Stearoyllipoteichoic acid (n=24), linked, glucose substituted + 0.0251172 phosphatidylethanolamine dioctadecanoyl + 0.00719528 Heme + 0.0251172 Stearoylcardiolipin (B. subtilis) + 0.00309563 Stearoyllipoteichoic acid (n=24), linked, N-acetyl-D-glucosamine + 0.00309563 tcam + 0.00719528 Ca2+ + 0.00719528 GSH + 0.00719528 Zn2+ + 0.00309563 Stearoyllipoteichoic acid (n=24), linked, D-alanine substituted + 0.00719528 Cl- + 0.00719528 Co2+ + 0.0116907 dGTP + 0.00719528 S-Adenosyl-L-methionine + 0.409331 Glycine + 0.176189 L-Phenylalanine + RNA transcription + Protein biosynthesis + 0.161028 L-Proline + 0.00719528 Tetrahydrofolate + 0.00719528 FAD + 0.0151845 TTP + 0.0424026 GTP + 0.00309563 glycerol teichoic acid (n=45), linked, unsubstituted + 0.11104 L-Tyrosine + 0.186842 L-Threonine + 0.267561 L-Alanine + 0.00719528 Sulfate + 0.0261242 CTP + 0.261005 L-Glutamine + 41.2914 ATP + 0.00719528 NADP + 0.056954 L-Cysteine + 0.00719528 Fe2+ + 0.00719528 BIOT + 0.193398 L-Arginine + 0.00719528 Putrescine + 0.34746 L-Leucine + 0.00719528 UDP-N-acetylglucosamine + 0.00719528 CoA + 0.00719528 ACP + 0.00719528 Spermidine + 0.148326 L-Aspartate + 0.00719528 TPP + 0.00309563 glycerol teichoic acid (n=45), linked, D-ala substituted + 0.00719528 Mg + 0.00309563 Bactoprenyl diphosphate + 0.00719528 NAD + DNA replication + 0.261005 L-Glutamate + 0.00309563 Peptidoglycan polymer (n subunits) + 0.0151845 dATP + 0.00719528 FMN + 0.00719528 K+ + 0.216753 L-Serine + 0.00719528 Menaquinone 8 + 0.307716 L-Valine + 0.148326 L-Asparagine + 41.257 H+ + 0.0819482 L-Histidine + 0.113498 L-Methionine + 0.0116907 dCTP + 0.00719528 Riboflavin + 0.270429 L-Isoleucine + 0.0282247 UTP + 0.00719528 5-Methyltetrahydrofolate + 0.00719528 fe3 + 0.323695 L-Lysine + 0.00719528 10-Formyltetrahydrofolate + 0.00309563 glycerol teichoic acid (n=45), linked, glucose substituted + 0.00719528 Ubiquinone-8 + 0.00719528 Cu2+ + 0.00719528 Pyridoxal phosphate + 0.00719528 2-Demethylmenaquinone 8 => 0.00719528 Cobinamide + 0.00719528 apo-ACP + 0.00719528 Dimethylbenzimidazole + Biomass + 41.2498 Phosphate + 41.257 ADP + 0.0123825 Peptidoglycan polymer (n-1 subunits) + 45.354 H2O + 0.184897 PPi